Strepto (27410/group-assignment-2021-Group-69420-lycopene-production-in-S.cerevisiae): Glycine, serine, alanine, and threonine metabolism
Organism: an organism or community that the file does not name
4 reactions and 7 genes.
The model file names no subsystems; reactions are grouped by the subsystem or pathway that their identifiers have in BiGG, VMH, KEGG or MetaCyc, so a group may be only a fragment of its pathway.

1. Glycine C acetyltransferase  irreversible (GLYATi), EC 2.3.1.37
   L-2-Amino-3-oxobutanoate + Coenzyme A -> Acetyl-CoA + Glycine  (cytosol)
   Genes: WP_003972198.1

2. HSDx, EC 1.1.1.3
   L-Homoserine + Nicotinamide adenine dinucleotide <-> L-Aspartate 4-semialdehyde + H+ + Nicotinamide adenine dinucleotide - reduced  (cytosol)
   Genes: WP_011027101.1 or WP_161270199.1

3. L-allo-Threonine Aldolase (THRA2i), EC 4.1.2.5
   L-Allo-threonine -> Acetaldehyde + Glycine  (cytosol)
   Genes: WP_003974134.1 or WP_011027566.1 or WP_011028948.1

4. Threonine aldolase (THRAi), EC 4.1.2.5
   L-Threonine -> Acetaldehyde + Glycine  (cytosol)
   Genes: WP_003973633.1 or WP_003974134.1 or WP_011027566.1 or WP_011028948.1